Thiamine metabolism in Thermoplasma volcanium (strain ATCC 51530 / DSM 4299 / JCM 9571 / NBRC 15438 / GSS1)
Subsystem of Path2Models BMID000000141411, a genome-scale metabolic model of Thermoplasma volcanium (strain ATCC 51530 / DSM 4299 / JCM 9571 / NBRC 15438 / GSS1). It holds 6 reactions and 5 genes.
The model assigns no subsystems; reactions are grouped by the KEGG pathway of their KEGG reaction, so a group may be only a fragment of its pathway. Arrows are two-way because the pipeline did not curate directions.

- [Enzyme]-S-sulfanylcysteine + C15813 ⇌ C15814 in the intracellular. R07461, encoded by thiI [TVN0790]. KEGG R07461.
- 2-Methyl-4-amino-5-hydroxymethylpyrimidine diphosphate + ADP ⇌ ATP + 4-amino-2-methyl-5-phosphonatomethylpyrimidine(2-) in the intracellular. ATP:4-amino-2-methyl-5-phosphomethylpyrimidine phosphotransferase (EC 2.7.4.7), encoded by thiD [TVN0513]. KEGG R04509.
- H(+) + ADP + 4-amino-2-methyl-5-phosphonatomethylpyrimidine(2-) ⇌ ATP + 4-amino-5-hydroxymethyl-2-methylpyrimidine in the intracellular. ATP:4-amino-5-hydroxymethyl-2-methylpyrimidine 5-phosphotransferase (EC 2.7.1.49), encoded by thiD [TVN0513]. KEGG R03471.
- H(+) + 2-Methyl-4-amino-5-hydroxymethylpyrimidine diphosphate + 4-methyl-5-(2-phosphonatooxyethyl)thiazole(2-) ⇌ diphosphate(3-) + thiamine(1+) monophosphate(2-) in the intracellular. 2-methyl-4-amino-5-hydroxymethylpyrimidine-diphosphate:4-methyl-5-(2-phosphoethyl)-thiazole 2-methyl-4-aminopyridine-5-methenyltransferase (EC 2.5.1.3), encoded by thiE [TVN0508]. KEGG R03223.
- H2O + Thiamine diphosphate ⇌ H(+) + thiamine(1+) monophosphate(2-) + phosphate in the intracellular. Thiamin diphosphate phosphohydrolase (EC 3.6.1.15), encoded by TVG_RS03980 [TVN0737] or TVG_RS05380 [TVN1002]. KEGG R00615.
- ATP + thiamine(1+) monophosphate(2-) ⇌ ADP + Thiamine diphosphate in the intracellular. ATP:thiamin-phosphate phosphotransferase (EC 2.7.4.16), encoded by TVG_RS05380 [TVN1002] or TVG_RS03980 [TVN0737]. KEGG R00617.